One subsystem of blankName (saracardoso/Metabolic_Models), a genome-scale metabolic model of Homo sapiens: 230 reactions and 97 genes (part 2 of 2).

- 5beta-cholestane-3alpha,7alpha,26-triol + NADP+ => 3alpha,7alpha-dihydroxy-5beta-cholestan-26-al + H+ + NADPH in the mitochondria. MAR01685 (EC 1.14.13.15), encoded by CYP27A1. PMID 1708392, 9660774. Closed in the default model.
- 3alpha,7alpha-dihydroxy-5beta-cholestan-26-al + NADPH + O2 => 3alpha,7alpha-dihydroxy-5beta-cholestanate + H2O + NADP+ in the mitochondria. MAR01693 (EC 1.14.13.15), encoded by CYP27A1. PMID 1708392, 9660774. Closed in the default model.
- 3alpha,7alpha-dihydroxy-5beta-cholestan-26-al + H2O + NADP+ <=> 3alpha,7alpha-dihydroxy-5beta-cholestanate + 2 H+ + NADPH in the mitochondria. RE1807M (EC 1.14.13.67), encoded by CYP27A1. PMID 9660774.
- 5beta-cholestane-3alpha,7alpha,26-triol + NAD+ <=> 3alpha,7alpha-dihydroxy-5beta-cholestan-26-al + H+ + NADH in the mitochondria. RE1804M (EC 1.5.3.11), encoded by CYP27A1. PMID 9660774.
- 5beta-cholestane-3alpha,7alpha,26-triol + H+ + NADPH + O2 => 3alpha,7alpha-dihydroxy-5beta-cholestan-26-al + 2 H2O + NADP+ in the mitochondria. 5-Beta-Cytochrome P450, Family 27, Subfamily A, Polypeptide 1 (EC 1.14.13.15), encoded by CYP27A1. Closed in the default model.
- 5beta-cholestane-3alpha,7alpha-diol + H+ + NADPH + O2 => 5beta-cholestane-3alpha,7alpha,27-triol + H2O + NADP+ in the mitochondria. MAR01687 (EC 1.14.15.15), encoded by CYP27A1. PMID 11454857. Closed in the default model.
- 5beta-cholestane-3alpha,7alpha,27-triol + NAD+ => 3alpha,7alpha-dihydroxy-5beta-cholestan-27-al + H+ + NADH in the mitochondria. MAR01689 (EC 1.14.15.15), encoded by CYP27A1. PMID 9660774. Closed in the default model.
- 3alpha,7alpha-dihydroxy-5beta-cholestan-27-al + H2O + NADP+ => 3alpha,7alpha-dihydroxy-5beta-cholestanate + 2 H+ + NADPH in the mitochondria. MAR01691 (EC 1.14.13.15), encoded by CYP27A1. PMID 9660774. Closed in the default model.
- 3alpha,7alpha-dihydroxy-5beta-cholestanate + ATP + CoA => 25(R)DHCA-CoA + AMP + PPi in the endoplasmic reticulum. MAR01699 (EC 6.2.1.28, 6.2.1.7), encoded by SLC27A5 or SLC27A2. PMID 10198260, 12543708, 3183523.
- 3alpha,7alpha-dihydroxy-5beta-cholestanate + ATP + CoA => 25(R)DHCA-CoA + AMP + PPi in the peroxisome. MAR01700 (EC 6.2.1.28, 6.2.1.7), encoded by SLC27A5 or SLC27A2. PMID 10198260, 12543708, 3183523.
- 25(R)DHCA-CoA => 25(S)DHCA-CoA in the peroxisome. MAR01703 (EC 5.1.99.4), encoded by AMACR. PMID 7649182, 11060344, 10655068. Closed in the default model.
- 25(S)DHCA-CoA + O2 => 3alpha,7alpha-dihydroxy-5beta-cholest-24-enoyl-CoA + H2O2 in the peroxisome. MAR01704 (EC 1.17.99.3), encoded by ACOX2. PMID 8943006, 8387517. Closed in the default model.
- 3alpha,7alpha-dihydroxy-5beta-cholest-24-enoyl-CoA + H2O => (24R,25R)3alpha,7alpha,24-trihydroxy-5beta-cholestanoyl-CoA in the peroxisome. MAR01706 (EC 4.2.1.107), encoded by ACAA1 and EHHADH and HSD17B4. PMID 8902629.
- (24R,25R)3alpha,7alpha,24-trihydroxy-5beta-cholestanoyl-CoA + NAD+ => 3alpha,7alpha-dihydroxy-24-oxo-5beta-cholestanoyl coa + H+ + NADH in the peroxisome. MAR01708 (EC 4.2.1.107), encoded by ACAA1 and EHHADH and HSD17B4. PMID 8902629.
- 3alpha,7alpha-dihydroxy-24-oxo-5beta-cholestanoyl coa + CoA => chenodeoxycholoyl-CoA + propanoyl-CoA in the peroxisome. MAR01710 (EC 2.3.1.176, 2.3.1.154), encoded by ACAA1 or SCP2 or MYO5B. PMID 1703300, 10706581.
- chenodeoxycholoyl-CoA + taurine => CoA + taurochenodeoxycholate in the peroxisome. MAR01720 (EC 2.3.1.65), encoded by BAAT. PMID 12810727, 6884990.
- chenodeoxycholoyl-CoA + glycine => CoA + glycochenodeoxycholate in the peroxisome. Bile Acid Coenzyme A: Amino Acid N-Acyltransferase (EC 2.3.1.65), encoded by BAAT. Closed in the default model.
- (24R,25R)3alpha,7alpha,24-trihydroxy-5beta-cholestanoyl-CoA + 2 H+ + 2 NADPH + O2 => 3alpha,7alpha-dihydroxy-5beta-cholest-24-enoyl-CoA + 3 H2O + 2 NADP+ in the peroxisome. Hydroxysteroid (17-Beta) Dehydrogenase 4, encoded by HSD17B4.
- 3alpha,7alpha-dihydroxy-5beta-cholest-24-enoyl-CoA + FADH2 + 0.5 O2 => (24R,25R)3alpha,7alpha,24-trihydroxy-5beta-cholestanoyl-CoA + FAD in the peroxisome. Acyl-Coenzyme A Oxidase 2, Branched Chain (EC 1.3.3.6), encoded by ACOX2. PMID 11181649. Closed in the default model.
- 7 3alpha,7alpha-dihydroxy-5beta-cholest-24-enoyl-CoA + 3 CO2 + 8 CoA + 2 H2O => 8 propanoyl-CoA + 7 Chenodeoxyglycocholoyl Coenzyme A in the peroxisome. Peroxisomal Thiolase 2 (EC 2.7.7.4), encoded by SCP2. PMID 1703300.
- glycine + Chenodeoxyglycocholoyl Coenzyme A => CoA + glycochenodeoxycholate in the peroxisome. Bile Acid Coenzyme A: Amino Acid N-Acyltransferase (EC 2.3.1.65), encoded by BAAT.
- 25(R)DHCA-CoA + 0.5 O2 => 3alpha,7alpha-dihydroxy-5beta-cholest-24-enoyl-CoA + H2O in the peroxisome. Alpha-Methylacyl Coenzyme A Racemase (Reductase) (EC 5.1.99.4), encoded by AMACR.
- 25(R)DHCA-CoA + CoA + O2 => chenodeoxycholoyl-CoA + H2O + propanoyl-CoA in the peroxisome. Propionyl Coenzyme A C2-Trimethyltridecanoyltransferase (EC 2.3.1.154), encoded by SCP2. PMID 10706581.
- AMP + chenodeoxycholoyl-CoA + PPi <=> ATP + chenodiol + CoA in the endoplasmic reticulum. MAR01727 (EC 6.2.1.7), encoded by SLC27A5 or SLC27A2. PMID 10749848, 10884298, 15026425, 438652, 6173037.
- cholesterol + H+ + NADPH + O2 => 24-hydroxycholesterol + H2O + NADP+ in the cytosol. MAR01735 (EC 1.14.13.98), encoded by CYP46A1. PMID 14640697, 10377398.
- 24-hydroxycholesterol + H+ + NADPH + O2 => cholest-5-ene-3beta,7alpha,24(S)-triol + H2O + NADP+ in the cytosol. MAR01737 (EC 1.14.13.99), encoded by CYP39A1. PMID 10748047.
- cholest-5-ene-3beta,7alpha,24(S)-triol + NAD+ => 4-cholesten-7alpha,24(S)-diol-3-one + H+ + NADH in the cytosol. MAR01738 (EC 1.1.1.181), encoded by HSD3B7. PMID 12679481, 11067870.
- 4-cholesten-7alpha,24(S)-diol-3-one + H+ + NADPH + O2 => 4-cholesten-7alpha,12alpha,24(S)-triol-3-one + H2O + NADP+ in the cytosol. MAR01739 (EC 1.14.13.95), encoded by CYP8B1. PMID 10051404.
- 4-cholesten-7alpha,12alpha,24(S)-triol-3-one + H+ + NADPH => 5beta-cholestan-7alpha,12alpha,24(S)-triol-3-one + NADP+ in the cytosol. MAR01740 (EC 1.3.1.3), encoded by AKR1D1. PMID 7508385.
- 5beta-cholestan-7alpha,12alpha,24(S)-triol-3-one + H+ + NADPH => 5beta-cholestan-3alpha,7alpha,12alpha,24(S)-tetrol + NADP+ in the cytosol. MAR01742 (EC 1.1.1.50), encoded by AKR1C4. PMID 11158055.
- 4-cholesten-7alpha,24(S)-diol-3-one + H+ + NADPH => 5beta-cholestan-7alpha,24(S)-diol-3-one + NADP+ in the cytosol. MAR01741 (EC 1.3.1.3), encoded by AKR1D1. PMID 7508385.
- 5beta-cholestan-7alpha,24(S)-diol-3-one + H+ + NADPH => 5beta-cholestan-3alpha,7alpha,24(S)-triol + NADP+ in the cytosol. MAR01743 (EC 1.1.1.50), encoded by AKR1C4. PMID 11158055.
- 5beta-cholestan-3alpha,7alpha,12alpha,24(S)-tetrol + H+ + NADPH + O2 => 5beta-cholestan-3alpha,7alpha,12alpha,24(S),27-pentol + H2O + NADP+ in the mitochondria. MAR01746 (EC 1.14.13.15), encoded by CYP27A1. PMID 1708392, 2019602, 9660774.
- 5beta-cholestan-3alpha,7alpha,12alpha,24(S),27-pentol + H+ + NADPH + O2 => 3alpha,7alpha,12alpha,24(S)-tetrahydroxy-5beta-cholestan-27-al + 2 H2O + NADP+ in the mitochondria. MAR01748 (EC 1.14.13.15), encoded by CYP27A1. PMID 1708392, 9660774.
- 3alpha,7alpha,12alpha,24(S)-tetrahydroxy-5beta-cholestan-27-al + NADPH + O2 => H2O + NADP+ + tetraHCA in the mitochondria. MAR01750 (EC 1.14.13.15), encoded by CYP27A1. PMID 1708392, 9660774.
- 5beta-cholestan-3alpha,7alpha,24(S)-triol + H+ + NADPH + O2 => 5beta-cholestan-3alpha,7alpha,24(S),27-tetrol + H2O + NADP+ in the mitochondria. MAR01747 (EC 1.14.13.15), encoded by CYP27A1. PMID 1708392, 2019602, 9660774.
- 5beta-cholestan-3alpha,7alpha,24(S),27-tetrol + H+ + NADPH + O2 => 3alpha,7alpha,24(S)-trihydroxy-5beta-cholestan-27-al + 2 H2O + NADP+ in the mitochondria. MAR01749 (EC 1.14.13.15), encoded by CYP27A1. PMID 1708392, 9660774.
- 3alpha,7alpha,24(S)-trihydroxy-5beta-cholestan-27-al + NADPH + O2 => 3,7,24THCA + H2O + NADP+ in the mitochondria. MAR01751 (EC 1.14.13.15), encoded by CYP27A1. PMID 1708392, 9660774.
- ATP + CoA + tetraHCA => 25(R)TetraHCA-CoA + AMP + PPi in the cytosol. MAR01754 (EC 6.2.1.7), encoded by SLC27A5 or SLC27A2. PMID 10479480, 10749848, 11980911.
- 3,7,24THCA + ATP + CoA => 3,7,24THCA-CoA + AMP + PPi in the cytosol. MAR01756 (EC 6.2.1.7), encoded by SLC27A5 or SLC27A2. PMID 10479480, 10749848, 11980911.
- 25(R)TetraHCA-CoA => (24R,25R)3alpha,7alpha,12alpha,24-tetrahydroxy-5beta-cholestanoyl-CoA in the peroxisome. MAR01760 (EC 5.1.99.4), encoded by AMACR. PMID 7649182, 11060344, 10655068.
- 3,7,24THCA-CoA => (24R,25R)3alpha,7alpha,24-trihydroxy-5beta-cholestanoyl-CoA in the peroxisome. MAR01761 (EC 5.1.99.4), encoded by AMACR. PMID 7649182, 11060344, 10655068.
- cholesterol + H+ + NADPH + O2 => 27-hydroxycholesterol + H2O + NADP+ in the mitochondria. MAR01762 (EC 1.14.13.15), encoded by CYP27A1. PMID 1708392. Closed in the default model.
- 27-hydroxycholesterol + H+ + NADPH + O2 => cholest-5-ene-3beta,7alpha,27-triol + H2O + NADP+ in the cytosol. MAR01765 (EC 1.14.13.100), encoded by CYP7B1. PMID 10588945. Closed in the default model.
- cholest-5-ene-3beta,7alpha,27-triol + NAD+ => 4-cholesten-7alpha,27-diol-3-one + H+ + NADH in the cytosol. MAR01766 (EC 1.1.1.181), encoded by HSD3B7. PMID 12679481, 11067870. Closed in the default model.
- 4-cholesten-7alpha,27-diol-3-one + H+ + NADPH + O2 => 4-cholesten-7alpha,12alpha,27-triol-3-one + H2O + NADP+ in the cytosol. MAR01767 (EC 1.14.13.95), encoded by CYP8B1. PMID 10051404. Closed in the default model.
- 4-cholesten-7alpha,12alpha,27-triol-3-one + H+ + NADPH => 5beta-cholestan-7alpha,12alpha,27-triol-3-one + NADP+ in the cytosol. MAR01768 (EC 1.3.1.3), encoded by AKR1D1. PMID 7508385. Closed in the default model.
- 5beta-cholestan-7alpha,12alpha,27-triol-3-one + H+ + NADPH => 5beta-cholestane-3alpha,7alpha,12alpha,26-tetrol + NADP+ in the cytosol. MAR01770 (EC 1.1.1.50), encoded by AKR1C4. PMID 11158055. Closed in the default model.
- 4-cholesten-7alpha,27-diol-3-one + H+ + NADPH => 5beta-cholestan-7alpha,27-diol-3-one + NADP+ in the cytosol. MAR01769 (EC 1.3.1.3), encoded by AKR1D1. PMID 7508385. Closed in the default model.
- 5beta-cholestan-7alpha,27-diol-3-one + H+ + NADPH => 5beta-cholestane-3alpha,7alpha,26-triol + NADP+ in the cytosol. MAR01771 (EC 1.1.1.50), encoded by AKR1C4. PMID 11158055. Closed in the default model.
- cholesterol + H+ + NADPH + O2 => 25-hydroxycholesterol + H2O + NADP+ in the endoplasmic reticulum. MAR01776 (EC 1.14.99.38), encoded by CH25H. PMID 9852097.
- 25-hydroxycholesterol + H+ + NADPH + O2 => cholest-5-ene-3beta,7alpha,25-triol + H2O + NADP+ in the endoplasmic reticulum. MAR01777 (EC 1.14.13.100), encoded by CYP7B1. PMID 10588945. Closed in the default model.
- 25-hydroxycholesterol + NADP+ => 7alpha-hydroxycholest-4-en-3-one + H+ + NADPH in the endoplasmic reticulum. Cholest-5-Ene-3Beta, 7Alpha-Diol:NAD+ 3-Oxidoreductase Bile Acid Biosynthesis (EC 1.1.1.181), encoded by HSD3B7. PMID 12679481. Closed in the default model.
- cholesterol + H+ + NADPH + O2 => 20-hydroxycholesterol + H2O + NADP+ in the endoplasmic reticulum. MAR01781 (EC 1.14.99.38), encoded by CH25H. PMID 9852097.
- 20-hydroxycholesterol + NAD+ => 7alpha-hydroxycholest-4-en-3-one + H+ + NADH in the endoplasmic reticulum. MAR01783 (EC 1.1.1.145, 5.3.3.1), encoded by HSD3B1 or HSD3B2. PMID 11067870, 11454857, 10599696, 1401999.
- cholesterol + H+ + NADPH + O2 => 26-hydroxycholesterol + H2O + NADP+ in the mitochondria. MAR01784 (EC 1.14.99.38), encoded by CH25H. PMID 9852097.
- 26-hydroxycholesterol + NAD+ <=> H+ + NADH + 7alpha-hydroxycholest-4-en-3-one in the mitochondria. RE2814M (EC 3.5.1.14), no gene assigned.
- NAD+ + 20-hydroxycholesterol <=> H+ + NADH + 7alpha-hydroxycholest-4-en-3-one in the mitochondria. Steroid Delta-Isomerase (EC 5.3.3.1), encoded by HSD3B1 or HSD3B2. PMID 10599696, 11067870, 11454857, 1401999.
- cholesterol + H+ + NADPH + O2 => 26-hydroxycholesterol + H2O + NADP+ in the endoplasmic reticulum. MAR01785 (EC 1.14.99.38), encoded by CH25H. PMID 9852097.
- 26-hydroxycholesterol + NAD+ => 7alpha-hydroxycholest-4-en-3-one + H+ + NADH in the endoplasmic reticulum. MAR01787, no gene assigned. Closed in the default model.
- 26-hydroxycholesterol + H+ + NADPH + O2 => H2O + NADP+ + cholest-5-ene-3beta,7alpha,27-triol in the endoplasmic reticulum. Oxysterol 7Alpha-Hydroxylase, encoded by CYP7B1. Closed in the default model.
- cholesterol + H+ + NADPH + O2 => 26-hydroxycholesterol + H2O + NADP+ in the cytosol. MAR01786 (EC 1.14.99.38), encoded by CH25H. PMID 9852097.
- 26-hydroxycholesterol + H+ + NADPH + O2 => cholest-5-ene-3beta,7alpha,27-triol + H2O + NADP+ in the cytosol. MAR01797 (EC 1.14.13.-), encoded by CYP2E1 or CYP27A1. PMID 11181760, 11067870, 11454857. Closed in the default model.
- 5beta-cholestan-3alpha,7alpha,12alpha-triol + H+ + NADPH + O2 => 5beta-cholestane-3alpha,7alpha,12alpha,27-tetraol + H2O + NADP+ in the mitochondria. MAR01802 (EC 1.14.13.-), encoded by CYP2E1 or CYP27A1. PMID 9660774, 9660774, 9210654. Closed in the default model.
- 5beta-cholestan-3alpha,7alpha,12alpha-triol + H+ + NADPH + O2 => 5beta-cholestane-3alpha,7alpha,12alpha,25-tetrol + H2O + NADP+ in the endoplasmic reticulum. MAR01810 (EC 1.14.13.67), encoded by CYP3A4. PMID 11454857, 9931427, 10706592. Closed in the default model.
- 5beta-cholestane-3alpha,7alpha,12alpha,25-tetrol + H+ + NADPH + O2 => 5beta-cholestane-3alpha,7alpha,12alpha,24s,25-pentol + H2O + NADP+ in the endoplasmic reticulum. MAR01811 (EC 1.14.13.15), encoded by CYP27A1. PMID 11454857. Closed in the default model.
- 3alpha,7alpha,12alpha,25-tetrahydroxy-5beta-cholestane-24-one + H+ + NADPH => 5beta-cholestane-3alpha,7alpha,12alpha,24s,25-pentol + NADP+ in the endoplasmic reticulum. MAR01813 (EC 1.1.1.-), encoded by HSD17B14 or HSD3B7 or DHRS2 or HTATIP2 or RDH10 or MDH1B or RDH12 or CBR4 or CTBP1 or RDH13 or BDH2 or HSD11B1L or SDR9C7 or SDR16C5 or HSD11B2 or SDR42E2 or SDR42E1 or WWOX or AKR1C1 or ADH5 or AKR1B10 or HSD17B11 or AKR1C4 or HSD17B8 or AKR1B15 or RDH14. PMID 9931427, 10706592. Closed in the default model.
- cholate + H2O + NADP+ => 3alpha,12alpha-dihydroxy-5beta-cholanate + H+ + NADPH + O2 in the endoplasmic reticulum. MAR01831 (EC 1.14.13.17), encoded by CYP7A1. PMID 12393855, 11344576.
- 3alpha,12alpha-dihydroxy-5beta-cholanate + ATP + CoA <=> AMP + deoxycholoyl-CoA + PPi in the endoplasmic reticulum. MAR01833 (EC 6.2.1.7), encoded by SLC27A5 or SLC27A2. PMID 6639941.
- 3alpha,12alpha-dihydroxy-5beta-cholanate + UDP-glucuronate => UDP + Deoxycholic acid-24glucuronide, CDA-24G in the endoplasmic reticulum. UDP-Glucuronosyltransferase (UGT) ER (deoxycholic acid) (EC 2.4.1.17), encoded by UGT2B7 or UGT2A1. PMID 23756265, 21995321. Closed in the default model.
- 3alpha,12alpha-dihydroxy-5beta-cholanate + UDP-glucuronate => UDP + Deoxycholic acid-3glucuronide, CDA-3G in the endoplasmic reticulum. UDP-Glucuronosyltransferase (UGT) ER (deoxycholic acid) (EC 2.4.1.17), encoded by UGT2B7 or UGT2A1. PMID 23756265, 21995321. Closed in the default model.
- H+ + lithocholate + NADPH + O2 => 3alpha,12alpha-dihydroxy-5beta-cholanate + H2O + NADP+ in the endoplasmic reticulum. MAR01840 (EC 1.14.13.95), encoded by CYP8B1. PMID 11980911. Closed in the default model.
- AMP + H+ + PPi + taurolithocholate => ATP + lithocholate + taurine in the peroxisome. MAR01842 (EC 6.2.1.-, 2.3.1.65), encoded by BAAT. PMID 11980911, 11980911. Closed in the default model.
- glycolithocholate + PAPS => H+ + PAP + sulfoglycolithocholate in the cytosol. MAR01846 (EC 2.8.2.14), encoded by SULT2A1.
- cysteine + O2 => 3-sulfinoalanine + 2 H+ in the cytosol. MAR03908 (EC 1.13.11.20), encoded by CDO1. PMID 7524679.
- 3-sulfinoalanine + 2 H+ => CO2 + hypotaurine in the cytosol. MAR03910 (EC 4.1.1.15, 4.1.1.29), encoded by GAD1 or GAD2 or CSAD. PMID 1516767, 6128735, 6956856. Closed in the default model.
- 2 3-sulfinoalanine + 2 H+ + O2 => 2 L-cysteate in the cytosol. MAR08063, no gene assigned. Closed in the default model.
- H+ + L-cysteate => CO2 + taurine in the cytosol. MAR08065 (EC 4.1.1.15, 4.1.1.29), encoded by GAD1 or GAD2 or CSAD. Closed in the default model.
- cysteamine + O2 => H+ + hypotaurine in the cytosol. MAR04679 (EC 1.13.11.19), encoded by ADO. PMID 17153586, 17581819, 3657558. Closed in the default model.
- 2 3-sulfinoalanine + 2 H+ + O2 => 2 L-cysteate in the mitochondria. MAR08064, no gene assigned.
- cholesterol + H+ + NADPH + O2 => H2O + NADP+ + 24-hydroxycholesterol in the endoplasmic reticulum. Cytochrome P450, Family 46, Subfamily A, Polypeptide 1, encoded by CYP46A1. Closed in the default model.
- H+ + NADPH + O2 + 24-hydroxycholesterol => H2O + NADP+ + cholest-5-ene-3beta,7alpha,24(S)-triol in the endoplasmic reticulum. Oxysterol 7-Alpha-Hydroxylase (EC 1.14.13.15), encoded by CYP39A1. Closed in the default model.
- 5beta-cholestane-3alpha,7alpha-diol + 2 NADP+ => 2 H+ + 2 NADPH + 7alpha-hydroxycholest-4-en-3-one in the mitochondria. 3Alpha-Hydroxysteroid 3-Dehydrogenase (Si-Specific) (EC 1.1.1.50), no gene assigned. PMID 11454857. Closed in the default model.
- H+ + NADPH + O2 + Chenodeoxycholate => 2 H2O + NADP+ + 7-Ketolithocholate in the cytosol. Formation of 7-Ketolithocholate, no gene assigned. PMID 11344576, 6631218. Closed in the default model.
- H+ + NADPH + 7-Ketolithocholate => NADP+ + ursodeoxycholate in the cytosol. Formation of Ursodeoxycholate, no gene assigned. PMID 11344576, 6631218.
- ATP + CoA + ursodeoxycholate => AMP + PPi + Ursodeoxycholyl Coenzyme A in the cytosol. Formation of Ursodeoxycholyl Coa, no gene assigned. PMID 11344576, 6631218.
- PAPS + ursodeoxycholate => H+ + PAP + Ursodeoxycholic acid 3-sulfate in the cytosol. Ursodeoxycholic acid sulfotransferase (EC 2.8.2.14), encoded by SULT2A1. PMID 16949895, 19131563, 25210150.
- ATP + CoA + ursodeoxycholate => AMP + PPi + ursodeoxycholoyl-CoA in the cytosol. MAR10128, no gene assigned. Closed in the default model.
- H2O + ursodeoxycholoyl-CoA => CoA + H+ + ursodeoxycholate in the cytosol. MAR10129, no gene assigned. Closed in the default model.
- H+ + NADPH + O2 + Chenodeoxycholate => 2 H2O + NADP+ + 3-Dehydrochenodeoxychollyc acid; 7oxo-3alpha-hydroxy-5beta-cholan-24-oic acid in the cytosol. 3-dehydro-chenodehydroxycholic acid formation (EC 1.14.13.97), encoded by CYP3A4. PMID 15708356, 17263554. Closed in the default model.
- cholate + UDP-glucuronate => UDP + Cholic acid-24glucuronide, CA-24G in the endoplasmic reticulum. UDP-Glucuronosyltransferase (UGT) (cholic acid) (EC 2.4.1.17), encoded by UGT2A1. PMID 10529008, 8244999, 21995321, 23756265. Closed in the default model.
- UDP-glucuronate + Chenodeoxycholate => UDP + Chenodeoxycholic acid-24glucuronide, CDCA-24G in the cytosol. UDP-Glucuronosyltransferase (UGT) cytosolic (chenodeoxycholic acid) (EC 2.4.1.17), encoded by UGT2A3 or UGT2A1 or UGT1A3. PMID 17058234, 23756265, 25210150. Closed in the default model.
- UDP-glucuronate + Chenodeoxycholate => UDP + Chenodeoxycholic acid-24glucuronide, CDCA-24G in the endoplasmic reticulum. UDP-Glucuronosyltransferase (UGT) (chenodeoxycholic acid) (EC 2.4.1.17), encoded by UGT2A3 or UGT2A1 or UGT1A3. PMID 17058234, 23756265, 25210150. Closed in the default model.
- UDP-glucuronate + Chenodeoxycholate => UDP + Chenodeoxycholic acid-3glucuronide, CDCA-3G in the cytosol. UDP-Glucuronosyltransferase (UGT) cytosolic (chenodeoxycholic acid) (EC 2.4.1.17), encoded by UGT2A3 or UGT2B7 or UGT2A1. PMID 17058234, 23756265, 25210150, 16749861, 10529008. Closed in the default model.
- UDP-glucuronate + Chenodeoxycholate => UDP + Chenodeoxycholic acid-3glucuronide, CDCA-3G in the endoplasmic reticulum. UDP-Glucuronosyltransferase (UGT) ER (chenodeoxycholic acid) (EC 2.4.1.17), encoded by UGT2A3 or UGT2B7 or UGT2A1. PMID 17058234, 23756265, 25210150, 16749861, 10529008. Closed in the default model.
- H+ + NADPH + O2 + Chenodeoxycholate => H2O + NADP+ + Hyocholic acid; gamma-Muricholate in the cytosol. Chenodeoxycholic acid 6alpha-hydroxylase (EC 1.14.13.97), encoded by CYP3A4. PMID 10216279, 17263554. Closed in the default model.
- UDP-glucuronate + Hyocholic acid; gamma-Muricholate => UDP + Hyocholic acid-24glucuronide, HCA-24G in the cytosol. UDP-Glucuronosyltransferase (UGT) cytosolic (hyocholic acid) (EC 2.4.1.17), encoded by UGT2A3 or UGT2B7 or UGT2A1. PMID 10529008, 8244999, 21995321, 23756265. Closed in the default model.
- UDP-glucuronate + Hyocholic acid; gamma-Muricholate => UDP + Hyocholic acid-6glucuronide, HCA-6G in the cytosol. UDP-Glucuronosyltransferase (UGT) cytosolic (hyocholic acid) (EC 2.4.1.17), encoded by UGT2B4 or UGT2B7. PMID 10529008, 8244999, 23756265. Closed in the default model.
- UDP-glucuronate + Hyocholic acid; gamma-Muricholate => UDP + Hyocholic acid-24glucuronide, HCA-24G in the endoplasmic reticulum. UDP-Glucuronosyltransferase (UGT) (hyocholic acid) (EC 2.4.1.17), encoded by UGT2A3 or UGT2B7 or UGT2A1. PMID 10529008, 8244999, 21995321, 23756265. Closed in the default model.
- UDP-glucuronate + Hyocholic acid; gamma-Muricholate => UDP + Hyocholic acid-6glucuronide, HCA-6G in the endoplasmic reticulum. UDP-Glucuronosyltransferase (UGT) ER (hyocholic acid) (EC 2.4.1.17), encoded by UGT2B4 or UGT2B7. PMID 10529008, 8244999, 23756265. Closed in the default model.
- UDP-glucuronate + hyodeoxycholate => H+ + UDP + Hyodeoxycholic acid-24glucuronide, HDCA-24G in the endoplasmic reticulum. UDP-Glucuronosyltransferase (UGT) (hyodeoxycholic acid) (EC 2.4.1.17), encoded by UGT2A3 or UGT2A1 or UGT1A3. PMID 10529008, 8244999, 21995321, 23756265. Closed in the default model.
- UDP-glucuronate + hyodeoxycholate => H+ + UDP + Hyodeoxycholic acid-6glucuronide, HDCA-6G in the endoplasmic reticulum. UDP-Glucuronosyltransferase (UGT) ER (hyodeoxycholic acid) (EC 2.4.1.17), encoded by UGT2A3 or UGT2B4 or UGT2B7 or UGT2A1. PMID 10529008, 8244999, 23756265. Closed in the default model.
- lithocholate + UDP-glucuronate => UDP + Lithocholic acid-24glucuronide, CDCA-24G in the endoplasmic reticulum. UDP-Glucuronosyltransferase (UGT) ER (lithocholic acid) (EC 2.4.1.17), encoded by UGT2A3 or UGT2B7 or UGT2A1 or UGT1A3. PMID 17058234, 23756265, 25210150. Closed in the default model.
- lithocholate + UDP-glucuronate => UDP + Lithocholic acid-3glucuronide, CDCA-3G in the endoplasmic reticulum. UDP-Glucuronosyltransferase (UGT) ER (lithocholic acid) (EC 2.4.1.17), encoded by UGT2A3 or UGT2B7 or UGT2A1. PMID 17058234, 23756265, 25210150, 16749861, 10529008, 21995321. Closed in the default model.
- PAPS + taurodeoxycholate => H+ + PAP + Taurodeoxycholic acid 3-sulfate in the cytosol. Taurodeoxycholic acid sulfotransferase (EC 2.8.2.14), encoded by SULT2A1. PMID 16949895, 19131563, 25210150. Closed in the default model.
- ATP + CoA + alpha-muricholic acid => AMP + PPi + alpha-muricholoyl-CoA in the cytosol. MAR10080, no gene assigned. PMID 17404808, 19498215. Closed in the default model.
- H2O + alpha-muricholoyl-CoA => CoA + H+ + alpha-muricholic acid in the cytosol. MAR10092, no gene assigned. PMID 12810727, 6884990. Closed in the default model.
- ATP + CoA + beta-muricholic acid => AMP + PPi + beta-muricholoyl-CoA in the cytosol. MAR10094 (EC 6.2.1.7), no gene assigned. PMID 12810727, 6884990. Closed in the default model.
- H2O + beta-muricholoyl-CoA => CoA + H+ + beta-muricholic acid in the cytosol. MAR10095, no gene assigned. PMID 12810727, 6884990. Closed in the default model.
- ATP + CoA + omega-muricholic acid => AMP + PPi + omega-muricholoyl-CoA in the cytosol. MAR10097 (EC 6.2.1.7), no gene assigned. PMID 12810727, 6884990. Closed in the default model.
- H2O + omega-muricholoyl-CoA => CoA + H+ + omega-muricholic acid in the cytosol. MAR10098, no gene assigned. PMID 12810727, 6884990. Closed in the default model.
- ATP + CoA + hyocholic acid => AMP + PPi + hyocholoyl-CoA in the cytosol. MAR10105 (EC 6.2.1.7), no gene assigned. PMID 12810727, 6884990. Closed in the default model.
- H2O + hyocholoyl-CoA => CoA + H+ + hyocholic acid in the cytosol. MAR10106, no gene assigned. PMID 12810727, 6884990. Closed in the default model.
- ATP + CoA + dehydrocholic acid => AMP + PPi + dehydrocholoyl-CoA in the cytosol. MAR10111 (EC 6.2.1.7), no gene assigned. PMID 12810727, 6884990. Closed in the default model.
- H2O + dehydrocholoyl-CoA => CoA + H+ + dehydrocholic acid in the cytosol. MAR10112, no gene assigned. PMID 12810727, 6884990. Closed in the default model.

Subsystem: Bile acid biosynthesis